Cardiolipin Biosynthesis CL(i-14:0/17:0/17:0/24:0) (SMP0317442)

Organism: Mus musculus
Category: Metabolite Pathway / Metabolic

Description:
Cardiolipin (CL) is an important component of the inner mitochondrial membrane where it constitutes about 20% of the total lipid composition. It is essential for the optimal function of numerous enzymes that are involved in mitochondrial energy metabolism (Wikipedia). Cardiolipin biosynthesis occurs mainly in the mitochondria, but there also exists an alternative synthesis route for CDP-diacylglycerol that takes place in the endoplasmic reticulum. This second route may supplement this pathway. All membrane-localized enzymes are coloured dark green in the image. First, dihydroxyacetone phosphate (or glycerone phosphate) from glycolysis is used by the cytosolic enzyme glycerol-3-phosphate dehydrogenase [NAD(+)] to synthesize sn-glycerol 3-phosphate. Second, the mitochondrial outer membrane enzyme glycerol-3-phosphate acyltransferase esterifies an acyl-group to the sn-1 position of sn-glycerol 3-phosphate to form 1-acyl-sn-glycerol 3-phosphate (lysophosphatidic acid or LPA). Third, the enzyme 1-acyl-sn-glycerol-3-phosphate acyltransferase converts LPA into phosphatidic acid (PA or 1,2-diacyl-sn-glycerol 3-phosphate) by esterifying an acyl-group to the sn-2 position of the glycerol backbone. PA is then transferred to the inner mitochondrial membrane to continue cardiolipin synthesis. Fourth, magnesium-dependent phosphatidate cytidylyltransferase catalyzes the conversion of PA into CDP-diacylglycerol. Fifth, CDP-diacylglycerol--glycerol-3-phosphate 3-phosphatidyltransferase synthesizes phosphatidylglycerophosphate (PGP). Sixth, phosphatidylglycerophosphatase and protein-tyrosine phosphatase dephosphorylates PGP to form phosphatidylglycerol (PG). Last, cardiolipin synthase catalyzes the synthesis of cardiolipin by transferring a phosphatidyl group from a second CDP-diacylglycerol to PG. It requires a divalent metal cation cofactor.

Proteins:
Glycerol-3-phosphate dehydrogenase [NAD(+)], cytoplasmic (Gpd1, P13707); Glycerol-3-phosphate dehydrogenase [NAD(+)], cytoplasmic (Gpd1, Q5DTS5); 1-Acyl-sn-glycerol-3-phosphate acyltransferase epsilon (Agpat5, Q9D1E8); 1-acyl-sn-glycerol-3-phosphate acyltransferase epsilon (Agpat5, Q8CGN6); Phosphatidate cytidylyltransferase 2 (Cds2, Q99L43); Phosphatidate cytidylyltransferase 2 (Cds2, Q6NSU1); CDP-diacylglycerol--glycerol-3-phosphate 3-phosphatidyltransferase, mitochondrial (Pgs1, Q8BHF7); CDP-diacylglycerol--glycerol-3-phosphate 3-phosphatidyltransferase, mitochondrial (Pgs1, Q8R4R7); Phosphatidylglycerophosphatase and protein-tyrosine phosphatase 1 (Ptpmt1, Q66GT5); Phosphatidylglycerophosphatase and protein-tyrosine phosphatase 1 (Ptpmt1, Q9D622); Glycerol-3-phosphate acyltransferase; Cardiolipin synthase

Genes in the diagram:
Gpam, Crls1

Metabolites:
Coenzyme A; Cytidine monophosphate; Cytidine triphosphate; Dihydroxyacetone phosphate; Glycerol 3-phosphate; Heptadecanoyl-CoA; Hydrogen Ion; Isotetradecanoyl-CoA; LysoPA(i-14:0/0:0); NAD; NADH; PG(16:0/16:0); Phosphate; Pyrophosphate; Water

Reactions among these elements:
1. Dihydroxyacetone phosphate + NADH => Glycerol 3-phosphate + NAD; catalysed by Glycerol-3-phosphate dehydrogenase [NAD(+)], cytoplasmic (Gpd1)
2. Isotetradecanoyl-CoA + Glycerol 3-phosphate => Coenzyme A + LysoPA(i-14:0/0:0); catalysed by Glycerol-3-phosphate acyltransferase

References:
PMID 3027100, PMID 3755721, PMID 3015943, PMID 1721057, PMID 16682971, PMID 16141072